KBase model GCF_000196015.1: genome-scale metabolic model of Cupriavidus metallidurans CH34

The model has 1347 reactions, 1176 metabolites and 1151 genes. Metabolites by compartment: cytosol 1060, extracellular space 116.
The model file names no subsystems; reactions are grouped by the subsystem or pathway that their identifiers have in BiGG, VMH, KEGG or MetaCyc, so a group may be only a fragment of its pathway.

Subsystems (reactions, genes):
- Reactions with no subsystem: 236, 274
- Exchange and demand reactions: 118, 0
- Glycerophospholipid metabolism: 105, 21
- Transport: 66, 86
- Purine metabolism: 48, 47
- Transport, Inner Membrane: 44, 86
- Pyrimidine metabolism: 38, 42
- Fatty acid biosynthesis: 36, 48
- Porphyrin and chlorophyll metabolism: 29, 21
- Glycine, serine and threonine metabolism: 26, 35
- Arginine and proline metabolism: 25, 35
- Valine, leucine and isoleucine degradation: 23, 51
- Glyoxylate and dicarboxylate metabolism: 20, 41
- Glycolysis / Gluconeogenesis: 19, 41
- Phenylalanine, tyrosine and tryptophan biosynthesis: 19, 20
- Fatty acid elongation: 18, 39
- Lipopolysaccharide biosynthesis: 18, 14
- Folate biosynthesis: 17, 14
- Cysteine and methionine metabolism: 17, 25
- Oxidative Phosphorylation: 17, 49
- Histidine metabolism: 17, 30
- Alanine, aspartate and glutamate metabolism: 15, 25
- Ubiquinone and other terpenoid-quinone biosynthesis: 15, 16
- Inorganic Ion Transport and Metabolism: 13, 24
- Terpenoid backbone biosynthesis: 12, 9
- Nicotinate and nicotinamide metabolism: 12, 16
- Propanoate metabolism: 12, 12
- Pentose phosphate pathway: 12, 18
- Vitamin B6 metabolism: 11, 9
- Citrate cycle (TCA cycle): 11, 20
- Pantothenate and CoA biosynthesis: 11, 11
- Pyruvate metabolism: 10, 13
- Benzoate degradation: 10, 17
- Lipopolysaccharide Biosynthesis / Recycling: 10, 0
- Riboflavin metabolism: 9, 7
- Valine, leucine and isoleucine biosynthesis: 9, 15
- Lysine biosynthesis: 9, 7
- Nitrogen metabolism: 9, 13
- Phenylalanine metabolism: 8, 21
- Peptidoglycan biosynthesis: 7, 4
- One carbon pool by folate: 7, 6
- Ascorbate and aldarate metabolism: 7, 5
- Fatty Acid Degradation: 7, 42
- Streptomycin biosynthesis: 6, 6
- Thiamine metabolism: 6, 5
- Amino sugar and nucleotide sugar metabolism: 6, 6
- Glutathione metabolism: 5, 12
- Fructose and mannose metabolism: 5, 7
- beta-Alanine metabolism: 5, 35
- Tryptophan metabolism: 5, 5
- Cofactor and Prosthetic Group Biosynthesis: 4, 5
- Alternate Carbon Metabolism: 4, 5
- Transport, extracellular: 4, 7
- Butanoate metabolism: 4, 30
- Carbon fixation in photosynthetic organisms: 4, 8
- Sulfur metabolism: 4, 4
- Lysine degradation: 3, 16
- Carotenoid biosynthesis: 3, 2
- Tyrosine metabolism: 3, 3
- Taurine and hypotaurine metabolism: 3, 3
- D-Alanine metabolism: 3, 2
- Citric Acid Cycle: 3, 6
- D-Glutamine and D-glutamate metabolism: 3, 3
- Biotin metabolism: 3, 3
- Synthesis and degradation of ketone bodies: 3, 7
- Glycerolipid metabolism: 3, 18
- Cysteine Metabolism: 2, 4
- glycerol-3-phosphate to cytochrome bo oxidase electron transfer: 2, 1
- Lipid A-core biosynthesis (E. coli K-12): 2, 3
- Transport, Vacuolar: 2, 4
- Inositol phosphate metabolism: 2, 1
- Methane metabolism: 2, 6
- catechol degradation to beta-ketoadipate: 2, 3
- Aminobenzoate degradation: 2, 4
- Starch and sucrose metabolism: 2, 2
- Pentose and glucuronate interconversions: 2, 2
- superpathway of chorismate metabolism: 2, 3
- adenosylcobalamin biosynthesis II (aerobic): 2, 1
- aerobic respiration I (cytochrome c): 2, 7
- long-chain fatty acid activation: 2, 26
- Biosynthesis of siderophore group nonribosomal peptides: 1, 2
- superpathway of (Kdo)2-lipid A biosynthesis: 1, 2
- (aminomethyl)phosphonate degradation: 1, 1
- Purine and Pyrimidine Biosynthesis: 1, 1
- Naphthalene degradation: 1, 1
- Cyanoamino acid metabolism: 1, 4
- Butirosin and neomycin biosynthesis: 1, 2
- Teichoic acid biosynthesis: 1, 1
- superpathway of phospholipid biosynthesis I (bacteria): 1, 2
- Peptidoglycan Metabolism: 1, 1
- Lipoic acid metabolism: 1, 1
- superoxide radicals degradation: 1, 3
- TCA cycle VII (acetate-producers): 1, 1
- Galactose metabolism: 1, 2
- Oxidoreduction of electron transfer metabolites: 1, 15
- rubber biosynthesis: 1, 1
- Alanine and Aspartate Metabolism: 1, 5
- Lipids: 1, 1
- formaldehyde oxidation II (glutathione-dependent): 1, 1
- ATP biosynthesis: 1, 6
- ophiobolin F biosynthesis: 1, 1
- Quinone Biosynthesis: 1, 1
- Selenocompound metabolism: 1, 1
- pyruvate fermentation to hexanol (engineered): 1, 1
- Phosphonate and phosphinate metabolism: 1, 1
- pyruvate to cytochrome bo oxidase electron transfer: 1, 1
- L-valine degradation I: 1, 3
- Valine, leucine, and isoleucine metabolism: 1, 9
- Carbon fixation pathways in prokaryotes: 1, 5
- superpathway of cytosolic glycolysis (plants), pyruvate dehydrogenase and TCA cycle: 1, 4
- Styrene degradation: 1, 1
- Carbohydrates and related molecules: 1, 1
- trehalose biosynthesis I: 1, 1
- Nucleotide Metabolism: 1, 1
- arsenic detoxification (mammals): 1, 1
- superpathway of histidine, purine, and pyrimidine biosynthesis: 1, 1
- Transport, Outer Membrane Porin: 1, 3
- Alternate Carbon: 1, 1
- superpathway of purine nucleotides de novo biosynthesis II: 1, 1
- pentose phosphate pathway (oxidative branch) I: 1, 1
- beta-alanine biosynthesis II: 1, 1
- Fatty acid activation: 1, 26
- L-lysine biosynthesis I: 1, 0
- Fatty acid synthesis: 1, 0
- Threonine and Lysine Metabolism: 1, 0

Biomass reaction GramNegativeBiomass auto biomass: 35.5403 H2O + 40.1102 ATP + 0.00309647 NAD + 0.00309647 NADP + 0.00309647 CoA + 0.00309647 FAD + 0.00309647 Pyridoxal phosphate + 0.00309647 S-Adenosyl-L-methionine + 0.219088 L-Glutamate + 0.00309647 Heme + 0.00309647 Mn2+ + 0.50987 Glycine + 0.00309647 Zn2+ + 0.427934 L-Alanine + 0.135407 GTP + 0.285438 L-Lysine + 0.200831 L-Aspartate + 0.00309647 GSH + 0.00309647 Sulfate + 0.246697 L-Arginine + 0.0841036 CTP + 0.219088 L-Glutamine + 0.179456 L-Serine + 0.00309647 TPP + 0.00309647 Cu2+ + 0.127801 L-Methionine + 0.0908319 UTP + 0.00309647 Ca2+ + 0.0472019 L-Tryptophan + 0.154519 L-Phenylalanine + 0.120677 L-Tyrosine + 0.0761465 L-Cysteine + 0.00309647 Tetrahydrofolate + 0.00309647 Cl- + 0.375389 L-Leucine + 0.0116935 dATP + 0.00309647 Putrescine + 0.0792636 L-Histidine + 0.184355 L-Proline + 0.200831 L-Asparagine + 0.00309647 Co2+ + 0.352233 L-Valine + 0.211073 L-Threonine + 0.00309647 Calomide + 0.00309647 10-Formyltetrahydrofolate + 0.00309647 K+ + 0.00309647 Riboflavin + 0.0203434 dGTP + 0.00309647 Mg + 0.00309647 Spermidine + 0.241799 L-Isoleucine + 0.00309647 5-Methyltetrahydrofolate + 0.0203434 dCTP + 0.0116935 TTP + 0.00309647 Siroheme + 0.0250106 Bactoprenyl diphosphate + 0.00309647 Fe2+ + 0.00309647 fe3 + 0.00309647 ACP + 0.00309647 2-Demethylmenaquinone 8 + 0.0250106 core oligosaccharide lipid A + 0.00309647 Menaquinone 8 + 0.010648 phosphatidylethanolamine dioctadecanoyl + 0.010648 Phosphatidylglycerol dioctadecanoyl + 0.00309647 Ubiquinone-8 + 0.0250106 Peptidoglycan polymer (n subunits) + 0.010648 Diisoheptadecanoylphosphatidylethanolamine + 0.010648 Dianteisoheptadecanoylphosphatidylethanolamine + 0.010648 Diisoheptadecanoylphosphatidylglycerol + 0.010648 Dianteisoheptadecanoylphosphatidylglycerol + 0.010648 Stearoylcardiolipin (B. subtilis) + 0.010648 Isoheptadecanoylcardiolipin (B. subtilis) + 0.010648 Anteisoheptadecanoylcardiolipin (B. subtilis) + Protein biosynthesis + DNA replication + RNA transcription => 40 ADP + 39.9969 Phosphate + 0.484592 PPi + 40 H+ + 0.00309647 Dimethylbenzimidazole + 0.00309647 Cobinamide + Biomass + 0.00309647 apo-ACP + 0.0250106 Peptidoglycan polymer (n-1 subunits)